Pseudomonas_aeruginosa_W60856_SEED_model (liaochen1988/Source_code_for_Pseudomonas_Metabolomics_Paper): Vitamin B6 metabolism
Organism: Pseudomonas aeruginosa
13 reactions and 13 genes.
The model file names no subsystems; reactions are grouped by the subsystem or pathway that their identifiers have in BiGG, VMH, KEGG or MetaCyc, so a group may be only a fragment of its pathway.

1. D-erythrose 4-phosphate:NAD+ oxidoreductase, EC 1.2.1.72
   H2O + NAD + D-Erythrose4-phosphate → NADH + 2 H+ + 4-Phosphoerythronate  (cytosol_0)
   Genes: fig|287.6620.peg.2404 or fig|287.6620.peg.592

2. 4-phospho-D-erythronate:NAD+ 2-oxidoreductase, EC 1.1.1.290
   NAD + 4-Phosphoerythronate ⇌ NADH + H+ + 2-Oxo-3-hydroxy-4-phosphobutanoate  (cytosol_0)
   Genes: fig|287.6620.peg.4392

3. O-Phospho-4-hydroxy-L-threonine:2-oxoglutarate aminotransferase, EC 2.6.1.52
   2-Oxoglutarate + 4-(Phosphonooxy)-threonine ⇌ L-Glutamate + 2-Oxo-3-hydroxy-4-phosphobutanoate  (cytosol_0)
   Genes: fig|287.6620.peg.2433

4. NAD-dependent threonine 4-phosphate dehydrogenase, EC 1.1.1.262
   NAD + 4-(Phosphonooxy)-threonine ⇌ NADH + H+ + 2-Amino-3-oxo-4-phosphonooxybutyrate  (cytosol_0)
   Genes: (fig|287.6620.peg.3667 or fig|287.6620.peg.638) or (fig|287.6620.peg.638 or fig|287.6620.peg.3667)

5. rxn05116
   H+ + 2-Amino-3-oxo-4-phosphonooxybutyrate → CO2 + 3-Amino-2-oxopropyl phosphate  (cytosol_0)
   Genes: fig|287.6620.peg.3667 or fig|287.6620.peg.638

6. pyridoxine 5'-phosphate synthase, EC 2.6.99.2
   1-deoxy-D-xylulose5-phosphate + 3-Amino-2-oxopropyl phosphate → 2 H2O + Phosphate + H+ + Pyridoxine phosphate  (cytosol_0)
   Genes: fig|287.6620.peg.1609

7. ATP pyridoxine 5 phosphotransferase, EC 2.7.1.-, 2.7.1.35
   ATP + Pyridoxol ⇌ ADP + H+ + Pyridoxine phosphate  (cytosol_0)
   Genes: fig|287.6620.peg.6453 or (fig|287.6620.peg.6432 or fig|287.6620.peg.4145)

8. Pyridoxine 5-phosphate:oxygen oxidoreductase (deaminating), EC 1.4.3.5
   O2 + Pyridoxine phosphate → Pyridoxal phosphate + H2O2  (cytosol_0)
   Genes: fig|287.6620.peg.4910

9. ATP:pyridoxal 5'-phosphotransferase, EC 2.7.1.35
   ATP + Pyridoxal ⇌ ADP + Pyridoxal phosphate + H+  (cytosol_0)
   Genes: fig|287.6620.peg.6453 or (fig|287.6620.peg.6432 or fig|287.6620.peg.4145)

10. O-Phospho-4-hydroxy-L-threonine phospho-lyase (adding water), EC 4.2.3.1
   H2O + 4-(Phosphonooxy)-threonine → Phosphate + 4-Hydroxy-L-threonine  (cytosol_0)
   Genes: fig|287.6620.peg.5190

11. ATP:pyridoxal 5'-phosphotransferase, EC 2.7.1.35
   ATP + PM ⇌ ADP + H+ + Pyridoxamine phosphate  (cytosol_0)
   Genes: fig|287.6620.peg.6453 or (fig|287.6620.peg.4145 or fig|287.6620.peg.6432)

12. Pyridoxamine-5'-phosphate:oxygen oxidoreductase (deaminating), EC 1.4.3.5
   H2O + O2 + Pyridoxamine phosphate → NH3 + Pyridoxal phosphate + H2O2  (cytosol_0)
   Genes: fig|287.6620.peg.4910

13. Pyridoxine:oxygen oxidoreductase (deaminating), EC 1.1.3.12, 1.4.3.5
   O2 + Pyridoxol → H2O2 + Pyridoxal  (cytosol_0)
   Genes: fig|287.6620.peg.5163 or fig|287.6620.peg.5163

Genes: fig|287.6620.peg.1609, fig|287.6620.peg.2404, fig|287.6620.peg.592, fig|287.6620.peg.4910, fig|287.6620.peg.3667, fig|287.6620.peg.638, fig|287.6620.peg.4392, fig|287.6620.peg.6453, fig|287.6620.peg.6432, fig|287.6620.peg.4145, fig|287.6620.peg.5190, fig|287.6620.peg.5163, fig|287.6620.peg.2433